One subsystem of acAMD-5 (celawson87/reverseEcology), a genome-scale metabolic model of an organism or community that the file does not name: 28 reactions and 25 genes.
The model file names no subsystems; reactions are grouped by the subsystem or pathway that their identifiers have in BiGG, VMH, KEGG or MetaCyc, so a group may be only a fragment of its pathway.

1. ATP:nucleoside-diphosphate phosphatransferase, EC 2.7.4.6
   ATP + dUDP <=> ADP + dUTP  (cytosol)
   Genes: acAMD-5_CDS_1171

2. dUTP nucleotidohydrolase, EC 3.6.1.19, 3.6.1.23
   H2O + dUTP => PPi + dUMP  (cytosol)
   Genes: acAMD-5_CDS_1012

3. ATP:deoxyuridine 5'-phosphotransferase, EC 2.7.1.21
   ATP + Deoxyuridine <=> ADP + dUMP  (cytosol)
   Genes: acAMD-5_CDS_1004

4. 5'-nucleotidase (dUMP), EC 3.1.3.5
   H2O + dUMP => Phosphate + H+ + Deoxyuridine  (cytosol)
   Genes: acAMD-5_CDS_583

5. deoxyuridine:orthophosphate 2-deoxy-D-ribosyltransferase, EC 2.4.2.1, 2.4.2.23, 2.4.2.3
   Phosphate + H+ + Deoxyuridine <=> Uracil + deoxyribose-1-phosphate  (cytosol)
   Genes: acAMD-5_CDS_451

6. UMP:pyrophosphate phosphoribosyltransferase, EC 2.4.2.9
   Uracil + PRPP => PPi + UMP  (cytosol)
   Genes: (acAMD-5_CDS_752 or acAMD-5_CDS_267) and acAMD-5_CDS_267

7. Uridine 5'-monophosphate phosphohydrolase, EC 3.1.3.5
   H2O + UMP => Phosphate + H+ + Uridine  (cytosol)
   Genes: acAMD-5_CDS_583

8. Uracil hydro-lyase (adding D-ribose 5-phosphate), EC 3.2.-.-, 4.2.1.70
   Uracil + ribose-5-phosphate => H2O + Pseudouridine 5'-phosphate  (cytosol)
   Genes: (acAMD-5_CDS_505 and acAMD-5_CDS_933) or unknown genes and acAMD-5_CDS_242 and unknown gene and acAMD-5_CDS_1136)

9. Thymidine:orthophosphate deoxyribosyltransferase, EC 2.4.2.2, 2.4.2.4
   Phosphate + H+ + Thymidine <=> Thymine + deoxyribose-1-phosphate  (cytosol)
   Genes: acAMD-5_CDS_459

10. Orotidine-5'-phosphate carboxy-lyase, EC 4.1.1.23
   H+ + Orotidylic acid => CO2 + UMP  (cytosol)
   Genes: acAMD-5_CDS_274

11. ATP:nucleoside-diphosphate phosphatransferase, EC 2.7.4.6
   ATP + UDP <=> ADP + UTP  (cytosol)
   Genes: acAMD-5_CDS_1171

12. UTP:ammonia ligase(ADP-forming), EC 6.3.4.2
   ATP + NH3 + UTP <=> ADP + Phosphate + CTP + 2 H+  (cytosol)
   Genes: acAMD-5_CDS_1142

13. ATP:nucleoside-diphosphate phosphatransferase, EC 2.7.4.6
   ATP + CDP <=> ADP + CTP  (cytosol)
   Genes: acAMD-5_CDS_1171

14. UTP:ammonia ligase(ADP-forming), EC 6.3.4.2
   H2O + ATP + L-Glutamine + UTP => ADP + Phosphate + L-Glutamate + CTP + 2 H+  (cytosol)
   Genes: acAMD-5_CDS_1142

15. ATP:nucleoside-diphosphate phosphatransferase, EC 2.7.4.6
   ATP + dCDP <=> ADP + dCTP  (cytosol)
   Genes: acAMD-5_CDS_1171

16. (S)-Dihydroorotate:oxygen oxidoreductase, EC 1.3.3.1, 1.3.98.1
   O2 + S-Dihydroorotate => H2O2 + Orotate  (cytosol)
   Genes: acAMD-5_CDS_272 and acAMD-5_CDS_273

17. Cytidine-5'-monophosphate phosphohydrolase, EC 3.1.3.5, 3.1.3.91
   H2O + CMP => Phosphate + H+ + Cytidine  (cytosol)
   Genes: acAMD-5_CDS_583

18. Cytidine aminohydrolase, EC 3.5.4.5
   H2O + H+ + Cytidine => NH3 + Uridine  (cytosol)
   Genes: acAMD-5_CDS_460

19. 2'-Deoxycytidine 5'-monophosphate phosphohydrolase, EC 3.1.3.-, 3.1.3.5
   H2O + dCMP => Phosphate + H+ + Deoxycytidine  (cytosol)
   Genes: acAMD-5_CDS_583

20. Deoxycytidine aminohydrolase, EC 3.5.4.14, 3.5.4.5
   H2O + H+ + Deoxycytidine => NH3 + Deoxyuridine  (cytosol)
   Genes: acAMD-5_CDS_460

21. (S)-Dihydroorotate amidohydrolase, EC 3.5.2.3
   H2O + S-Dihydroorotate <=> H+ + N-Carbamoyl-L-aspartate  (cytosol)
   Genes: acAMD-5_CDS_269

22. Carbon-dioxide:L-glutamine amido-ligase (ADP-forming,, EC 6.3.5.5
   H2O + 2 ATP + L-Glutamine + H2CO3 => 2 ADP + Phosphate + L-Glutamate + H+ + Carbamoylphosphate  (cytosol)
   Genes: acAMD-5_CDS_270 and acAMD-5_CDS_271

23. Carbamoyl-phosphate:L-aspartate carbamoyltransferase, EC 2.1.3.2
   L-Aspartate + Carbamoylphosphate => Phosphate + 2 H+ + N-Carbamoyl-L-aspartate  (cytosol)
   Genes: acAMD-5_CDS_268

24. TRDR, EC 1.6.4.5, 1.8.1.9
   NADPH + H+ + trdox <=> NADP + trdrd  (cytosol)
   Genes: acAMD-5_CDS_1272 or acAMD-5_CDS_83 or acAMD-5_CDS_342

25. ATP:thymidine 5'-phosphotransferase, EC 2.7.1.21
   ATP + Thymidine <=> ADP + dTMP  (cytosol)
   Genes: acAMD-5_CDS_1004

26. ATP:dTMP phosphotransferase, EC 2.7.4.12, 2.7.4.13, 2.7.4.9
   ATP + dTMP <=> ADP + dTDP  (cytosol)
   Genes: acAMD-5_CDS_792

27. ATP:nucleoside-diphosphate phosphatransferase, EC 2.7.4.6
   ATP + dTDP <=> ADP + TTP  (cytosol)
   Genes: acAMD-5_CDS_1171

28. Thymidylate 5'-phosphohydrolase, EC 3.1.3.35, 3.1.3.5
   H2O + dTMP => Phosphate + H+ + Thymidine  (cytosol)
   Genes: acAMD-5_CDS_583

Subsystem: Pyrimidine metabolism